Terpenoid backbone biosynthesis in an organism or community that the file does not name
Subsystem of SRR9205598.asm1 (Gibbons-Lab/2021_microbiome_course_data), a genome-scale metabolic model of an organism or community that the file does not name. It holds 5 reactions and 4 genes.
The model file names no subsystems; reactions are grouped by the subsystem or pathway that their identifiers have in BiGG, VMH, KEGG or MetaCyc, so a group may be only a fragment of its pathway.

1. Geranylgeranyltranstransferase, EC 2.5.1.81
   Geranylgeranyl diphosphate + Isopentenyl diphosphate → All trans Pentaprenyl diphosphate + Diphosphate  (cytosol)
   Genes: k141_103_5 or k141_140_11
   Rhea 25694, 25695; KEGG R07475; MetaNetX MNXR100137

2. Trans pentaprenyltranstransferase, EC 2.5.1.-
   Isopentenyl diphosphate + All trans Pentaprenyl diphosphate → All trans Hexaprenyl diphosphate + Diphosphate  (cytosol)
   Genes: k141_140_11
   Rhea 22632, 22633; KEGG R05613; MetaNetX MNXR103150

3. 2C-methyl-D-erythritol 2,4 cyclodiphosphate dehydratase
   2-C-methyl-D-erythritol 2,4-cyclodiphosphate + NADPH → 1-hydroxy-2-methyl-2-(E)-butenyl 4-diphosphate + H2O + NADP+  (cytosol)
   Genes: k141_38_34
   MetaNetX MNXR101451

4. MVNOR
   CoA + (R)-mevalonate + NAD+ → 3 H+ + Hydroxymethylglutaryl CoA + NADH  (cytosol)

5. Hydroxymethylglutaryl-CoA lyase, EC 4.1.3.4
   Hydroxymethylglutaryl CoA → Acetoacetate + Acetyl-CoA  (cytosol)
   Genes: k141_39_91
   MetaNetX MNXR100662